# Biosynthesis of secondary metabolites - Methylorubrum sp. GM97 (part 1 of 2)
KEGG pathway metq01110
Organism: Methylorubrum sp. GM97 (Prokaryotes > Bacteria > Alphaproteobacteria > Methylorubrum)
Derived from the reference map by orthology, which does not show that the pathway is active here.
Only part of this genome's gene assignments is listed here.
Class: Pathway map

Valine/isoleucine biosynthesis, pyruvate => valine / 2-oxobutanoate => isoleucine (module M00019, complete in this genome):
(1) Pyruvate <=> (S)-2-Acetolactate. (S)-2-Acetolactate + CO2 <=> 2 Pyruvate (R00226, EC 2.2.1.6). Catalysed by acetolactate synthase I/III small subunit: ilvH (MSPGM_49900).
(2) (S)-2-Acetolactate <=> 3-Hydroxy-3-methyl-2-oxobutanoic acid (R05071, EC 1.1.1.86). Catalysed by ketol-acid reductoisomerase: ilvC (MSPGM_02470).
(3) 3-Hydroxy-3-methyl-2-oxobutanoic acid <=> (R)-2,3-Dihydroxy-3-methylbutanoate. (R)-2,3-Dihydroxy-3-methylbutanoate + NADP+ <=> 3-Hydroxy-3-methyl-2-oxobutanoic acid + NADPH + H+ (R04440, EC 1.1.1.86). Catalysed by ketol-acid reductoisomerase: ilvC.
  Alternative to steps 2-3: (S)-2-Acetolactate => (R)-2,3-Dihydroxy-3-methylbutanoate. (R)-2,3-Dihydroxy-3-methylbutanoate + NADP+ <=> (S)-2-Acetolactate + NADPH + H+ (R04439, EC 1.1.1.86). Catalysed by ketol-acid reductoisomerase: ilvC.
(4) (R)-2,3-Dihydroxy-3-methylbutanoate <=> 3-Methyl-2-oxobutanoic acid. (R)-2,3-Dihydroxy-3-methylbutanoate <=> 3-Methyl-2-oxobutanoic acid + H2O (R04441, EC 4.2.1.9). Catalysed by dihydroxy-acid dehydratase: ilvD2 (MSPGM_19330), ilvD (MSPGM_26260).
(5) 3-Methyl-2-oxobutanoic acid <=> L-Valine. L-Valine + 2-Oxoglutarate <=> 3-Methyl-2-oxobutanoic acid + L-Glutamate (R01214, EC 2.6.1.42). Catalysed by branched-chain amino acid aminotransferase: MSPGM_25360.
(6) New starting compound: 2-Oxobutanoate <=> (S)-2-Aceto-2-hydroxybutanoate. Pyruvate + 2-Oxobutanoate <=> (S)-2-Aceto-2-hydroxybutanoate + CO2 (R08648, EC 2.2.1.6). Catalysed by acetolactate synthase I/III small subunit: ilvH.
(7) (S)-2-Aceto-2-hydroxybutanoate <=> (R)-3-Hydroxy-3-methyl-2-oxopentanoate (R05069, EC 1.1.1.86). Catalysed by ketol-acid reductoisomerase: ilvC.
(8) (R)-3-Hydroxy-3-methyl-2-oxopentanoate <=> (R)-2,3-Dihydroxy-3-methylpentanoate. (R)-2,3-Dihydroxy-3-methylpentanoate + NADP+ <=> (R)-3-Hydroxy-3-methyl-2-oxopentanoate + NADPH + H+ (R05068, EC 1.1.1.86). Catalysed by ketol-acid reductoisomerase: ilvC.
(9) (R)-2,3-Dihydroxy-3-methylpentanoate <=> (S)-3-Methyl-2-oxopentanoic acid. (R)-2,3-Dihydroxy-3-methylpentanoate <=> (S)-3-Methyl-2-oxopentanoic acid + H2O (R05070, EC 4.2.1.9). Catalysed by dihydroxy-acid dehydratase: ilvD2, ilvD.
(10) (S)-3-Methyl-2-oxopentanoic acid <=> L-Isoleucine. L-Isoleucine + 2-Oxoglutarate <=> (S)-3-Methyl-2-oxopentanoic acid + L-Glutamate (R02199, EC 2.6.1.42). Catalysed by branched-chain amino acid aminotransferase: MSPGM_25360.

Histidine biosynthesis, PRPP => histidine (module M00026, complete in this genome):
(1) 5-Phospho-alpha-D-ribose 1-diphosphate <=> 1-(5-Phospho-D-ribosyl)-ATP. 1-(5-Phospho-D-ribosyl)-ATP + Diphosphate <=> ATP + 5-Phospho-alpha-D-ribose 1-diphosphate (R01071, EC 2.4.2.17). Catalysed by ATP phosphoribosyltransferase: hisG (MSPGM_14260); ATP phosphoribosyltransferase regulatory subunit: hisZ (MSPGM_14270).
(2) 1-(5-Phospho-D-ribosyl)-ATP <=> Phosphoribosyl-AMP. 1-(5-Phospho-D-ribosyl)-ATP + H2O <=> Phosphoribosyl-AMP + Diphosphate (R04035, EC 3.6.1.31). Catalysed by phosphoribosyl-ATP pyrophosphohydrolase: hisE (MSPGM_24990).
(3) Phosphoribosyl-AMP <=> 5-(5-Phospho-D-ribosylaminoformimino)-1-(5-phosphoribosyl)-imidazole-4-carboxamide. Phosphoribosyl-AMP + H2O <=> 5-(5-Phospho-D-ribosylaminoformimino)-1-(5-phosphoribosyl)-imidazole-4-carboxamide (R04037, EC 3.5.4.19). Catalysed by phosphoribosyl-AMP cyclohydrolase: hisI (MSPGM_22440).
(4) 5-(5-Phospho-D-ribosylaminoformimino)-1-(5-phosphoribosyl)-imidazole-4-carboxamide <=> N-(5'-Phospho-D-1'-ribulosylformimino)-5-amino-1-(5''-phospho-D-ribosyl)-4-imidazolecarboxamide. Reaction R04640.
(5) N-(5'-Phospho-D-1'-ribulosylformimino)-5-amino-1-(5''-phospho-D-ribosyl)-4-imidazolecarboxamide <=> D-erythro-1-(Imidazol-4-yl)glycerol 3-phosphate. N-(5'-Phospho-D-1'-ribulosylformimino)-5-amino-1-(5''-phospho-D-ribosyl)-4-imidazolecarboxamide + L-Glutamine <=> D-erythro-1-(Imidazol-4-yl)glycerol 3-phosphate + 1-(5'-Phosphoribosyl)-5-amino-4-imidazolecarboxamide + L-Glutamate (R04558, EC 4.3.2.10). Catalysed by imidazole glycerol-phosphate synthase subunit HisF: hisF (MSPGM_24980); imidazole glycerol-phosphate synthase subunit HisH: hisH (MSPGM_24960).
(6) D-erythro-1-(Imidazol-4-yl)glycerol 3-phosphate <=> 3-(Imidazol-4-yl)-2-oxopropyl phosphate. D-erythro-1-(Imidazol-4-yl)glycerol 3-phosphate <=> 3-(Imidazol-4-yl)-2-oxopropyl phosphate + H2O (R03457, EC 4.2.1.19). Catalysed by imidazoleglycerol-phosphate dehydratase: hisB (MSPGM_24940).
(7) 3-(Imidazol-4-yl)-2-oxopropyl phosphate <=> L-Histidinol phosphate. L-Histidinol phosphate + 2-Oxoglutarate <=> 3-(Imidazol-4-yl)-2-oxopropyl phosphate + L-Glutamate (R03243, EC 2.6.1.9). Catalysed by histidinol-phosphate aminotransferase: hisC (MSPGM_15250).
(8) L-Histidinol phosphate <=> L-Histidinol. Reaction R03013.
(9) L-Histidinol <=> L-Histidinal. L-Histidinol + NAD+ <=> L-Histidinal + NADH + H+ (R03012, EC 1.1.1.23). Catalysed by histidinol dehydrogenase: hisD (MSPGM_19650).
(10) L-Histidinal <=> L-Histidine. L-Histidinal + H2O + NAD+ <=> L-Histidine + NADH + H+ (R01163, EC 1.1.1.23). Catalysed by histidinol dehydrogenase: hisD.

Shikimate pathway, phosphoenolpyruvate + erythrose-4P => chorismate (module M00022, complete in this genome):
(1) Phosphoenolpyruvate + D-Erythrose 4-phosphate <=> 2-Dehydro-3-deoxy-D-arabino-heptonate 7-phosphate. Reaction R01826.
(2) 2-Dehydro-3-deoxy-D-arabino-heptonate 7-phosphate <=> 3-Dehydroquinate. 2-Dehydro-3-deoxy-D-arabino-heptonate 7-phosphate <=> 3-Dehydroquinate + Orthophosphate (R03083, EC 4.2.3.4). Catalysed by shikimate kinase / 3-dehydroquinate synthase: MSPGM_15740.
(3) 3-Dehydroquinate <=> 3-Dehydroshikimate. 3-Dehydroquinate <=> 3-Dehydroshikimate + H2O (R03084, EC 4.2.1.10). Catalysed by 3-dehydroquinate dehydratase II: aroQ (MSPGM_09430).
(4) 3-Dehydroshikimate <=> Shikimate. Shikimate + NADP+ <=> 3-Dehydroshikimate + NADPH + H+ (R02413, EC 1.1.1.25). Catalysed by shikimate dehydrogenase: aroE (MSPGM_14170).
(5) Shikimate <=> Shikimate 3-phosphate. ATP + Shikimate <=> ADP + Shikimate 3-phosphate (R02412, EC 2.7.1.71). Catalysed by shikimate kinase / 3-dehydroquinate synthase: MSPGM_15740.
(6) Shikimate 3-phosphate <=> 5-O-(1-Carboxyvinyl)-3-phosphoshikimate. Phosphoenolpyruvate + Shikimate 3-phosphate <=> Orthophosphate + 5-O-(1-Carboxyvinyl)-3-phosphoshikimate (R03460, EC 2.5.1.19). Catalysed by 3-phosphoshikimate 1-carboxyvinyltransferase: aroA (MSPGM_21080).
(7) 5-O-(1-Carboxyvinyl)-3-phosphoshikimate <=> Chorismate. 5-O-(1-Carboxyvinyl)-3-phosphoshikimate <=> Chorismate + Orthophosphate (R01714, EC 4.2.3.5). Catalysed by chorismate synthase: aroC (MSPGM_29520).

Threonine biosynthesis, aspartate => homoserine => threonine (module M00018, complete in this genome):
(1) L-Aspartate <=> 4-Phospho-L-aspartate. ATP + L-Aspartate <=> ADP + 4-Phospho-L-aspartate (R00480, EC 2.7.2.4). Catalysed by aspartate kinase: lysC (MSPGM_08060).
(2) 4-Phospho-L-aspartate <=> L-Aspartate 4-semialdehyde. L-Aspartate 4-semialdehyde + Orthophosphate + NADP+ <=> 4-Phospho-L-aspartate + NADPH + H+ (R02291, EC 1.2.1.11). Catalysed by aspartate-semialdehyde dehydrogenase: asd (MSPGM_26560).
(3) L-Aspartate 4-semialdehyde <=> L-Homoserine. L-Homoserine + NAD+ <=> L-Aspartate 4-semialdehyde + NADH + H+ (R01773, EC 1.1.1.3). Catalysed by homoserine dehydrogenase: MSPGM_19470. Alternatively: L-Homoserine + NADP+ <=> L-Aspartate 4-semialdehyde + NADPH + H+ (R01775, EC 1.1.1.3). Catalysed by homoserine dehydrogenase: MSPGM_19470.
(4) L-Homoserine <=> O-Phospho-L-homoserine. ATP + L-Homoserine <=> ADP + O-Phospho-L-homoserine (R01771, EC 2.7.1.39). Catalysed by homoserine kinase type II: thrB (MSPGM_25420).
(5) O-Phospho-L-homoserine <=> L-Threonine. O-Phospho-L-homoserine + H2O <=> L-Threonine + Orthophosphate (R01466, EC 4.2.3.1). Catalysed by threonine synthase: thrC (MSPGM_32150).

Leucine biosynthesis, 2-oxoisovalerate => 2-oxoisocaproate (module M00432, complete in this genome):
(1) 3-Methyl-2-oxobutanoic acid + Acetyl-CoA <=> alpha-Isopropylmalate. alpha-Isopropylmalate + CoA <=> Acetyl-CoA + 3-Methyl-2-oxobutanoic acid + H2O (R01213, EC 2.3.3.13). Catalysed by 2-isopropylmalate synthase: leuA (MSPGM_26250).
(2) alpha-Isopropylmalate <=> (2R,3S)-3-Isopropylmalate. alpha-Isopropylmalate <=> 2-Isopropylmaleate + H2O (R03968, EC 4.2.1.33). Catalysed by 3-isopropylmalate/(R)-2-methylmalate dehydratase small subunit: leuD (MSPGM_02580). Then: (2R,3S)-3-Isopropylmalate <=> 2-Isopropylmaleate + H2O (R04001, EC 4.2.1.33). Catalysed by 3-isopropylmalate/(R)-2-methylmalate dehydratase small subunit: leuD.
(3) (2R,3S)-3-Isopropylmalate => 4-Methyl-2-oxopentanoate. (2R,3S)-3-Isopropylmalate + NAD+ <=> (2S)-2-Isopropyl-3-oxosuccinate + NADH + H+ (R04426, EC 1.1.1.85). Catalysed by 3-isopropylmalate dehydrogenase: leuB2 (MSPGM_24700). Then: 4-Methyl-2-oxopentanoate + CO2 <=> (2S)-2-Isopropyl-3-oxosuccinate (R01652). Non-enzymatic.

Tryptophan biosynthesis, chorismate => tryptophan (module M00023, complete in this genome):
(1) Chorismate <=> Anthranilate. Reaction R00985 or R00986.
(2) Anthranilate <=> N-(5-Phospho-D-ribosyl)anthranilate. Reaction R01073.
(3) N-(5-Phospho-D-ribosyl)anthranilate <=> 1-(2-Carboxyphenylamino)-1-deoxy-D-ribulose 5-phosphate (R03509, EC 5.3.1.24). Catalysed by phosphoribosylanthranilate isomerase: trpF (MSPGM_01500).
(4) 1-(2-Carboxyphenylamino)-1-deoxy-D-ribulose 5-phosphate <=> Indoleglycerol phosphate. 1-(2-Carboxyphenylamino)-1-deoxy-D-ribulose 5-phosphate <=> Indoleglycerol phosphate + CO2 + H2O (R03508, EC 4.1.1.48). Catalysed by indole-3-glycerol phosphate synthase: trpC (MSPGM_47950).
(5) Indoleglycerol phosphate <=> L-Tryptophan. L-Serine + Indoleglycerol phosphate <=> L-Tryptophan + D-Glyceraldehyde 3-phosphate + H2O (R02722, EC 4.2.1.20). Catalysed by tryptophan synthase alpha chain: trpA (MSPGM_45620).

dTDP-L-Rha biosynthesis, Glc-1P => dTDP-L-Rha (module M00793, complete in this genome):
(1) D-Glucose 1-phosphate <=> dTDP-glucose. dTTP + D-Glucose 1-phosphate <=> Diphosphate + dTDP-glucose (R02328, EC 2.7.7.24). Catalysed by glucose-1-phosphate thymidylyltransferase: MSPGM_23790.
(2) dTDP-glucose <=> dTDP-4-oxo-6-deoxy-D-glucose. dTDP-glucose <=> dTDP-4-oxo-6-deoxy-D-glucose + H2O (R06513, EC 4.2.1.46). Catalysed by dTDP-glucose 4,6-dehydratase: rffB (MSPGM_23760).
(3) dTDP-4-oxo-6-deoxy-D-glucose <=> dTDP-4-dehydro-beta-L-rhamnose. Reaction R06514.
(4) dTDP-4-dehydro-beta-L-rhamnose <=> dTDP-L-rhamnose. Reaction R02777.

Lysine biosynthesis, DAP aminotransferase pathway, aspartate => lysine (module M00527, partly present):
(1) L-Aspartate <=> 4-Phospho-L-aspartate. Reaction R00480 (lysC), as in step 1 of module M00018.
(2) 4-Phospho-L-aspartate <=> L-Aspartate 4-semialdehyde. Reaction R02291 (asd), as in step 2 of module M00018.
(3) L-Aspartate 4-semialdehyde <=> (2S,4S)-4-Hydroxy-2,3,4,5-tetrahydrodipicolinate. L-Aspartate 4-semialdehyde + Pyruvate <=> (2S,4S)-4-Hydroxy-2,3,4,5-tetrahydrodipicolinate + H2O (R10147, EC 4.3.3.7). Catalysed by 4-hydroxy-tetrahydrodipicolinate synthase: dapA (MSPGM_31530).
(4) (2S,4S)-4-Hydroxy-2,3,4,5-tetrahydrodipicolinate <=> 2,3,4,5-Tetrahydrodipicolinate. 2,3,4,5-Tetrahydrodipicolinate + NAD+ + H2O <=> (2S,4S)-4-Hydroxy-2,3,4,5-tetrahydrodipicolinate + NADH + H+ (R04198, EC 1.17.1.8). Catalysed by 4-hydroxy-tetrahydrodipicolinate reductase: dapB (MSPGM_24530). Alternatively: 2,3,4,5-Tetrahydrodipicolinate + NADP+ + H2O <=> (2S,4S)-4-Hydroxy-2,3,4,5-tetrahydrodipicolinate + NADPH + H+ (R04199, EC 1.17.1.8). Catalysed by 4-hydroxy-tetrahydrodipicolinate reductase: dapB.
(5) 2,3,4,5-Tetrahydrodipicolinate <=> LL-2,6-Diaminoheptanedioate. Reaction R07613.
(6) LL-2,6-Diaminoheptanedioate <=> meso-2,6-Diaminoheptanedioate (R02735, EC 5.1.1.7). Catalysed by diaminopimelate epimerase: dapF (MSPGM_26750).
(7) meso-2,6-Diaminoheptanedioate <=> L-Lysine. meso-2,6-Diaminoheptanedioate <=> L-Lysine + CO2 (R00451, EC 4.1.1.20). Catalysed by diaminopimelate decarboxylase: lysA_1 (MSPGM_18250), lysA_2 (MSPGM_33950).

C5 isoprenoid biosynthesis, non-mevalonate pathway (module M00096, partly present):
(1) D-Glyceraldehyde 3-phosphate + Pyruvate <=> 1-Deoxy-D-xylulose 5-phosphate. Reaction R05636.
(2) 1-Deoxy-D-xylulose 5-phosphate <=> 2-C-Methyl-D-erythritol 4-phosphate. 2-C-Methyl-D-erythritol 4-phosphate + NADP+ <=> 1-Deoxy-D-xylulose 5-phosphate + NADPH + H+ (R05688, EC 1.1.1.267). Catalysed by 1-deoxy-D-xylulose-5-phosphate reductoisomerase: dxr (MSPGM_20620).
(3) 2-C-Methyl-D-erythritol 4-phosphate <=> 4-(Cytidine 5'-diphospho)-2-C-methyl-D-erythritol. 2-C-Methyl-D-erythritol 4-phosphate + CTP <=> 4-(Cytidine 5'-diphospho)-2-C-methyl-D-erythritol + Diphosphate (R05633, EC 2.7.7.60). Catalysed by 2-C-methyl-D-erythritol 4-phosphate cytidylyltransferase / 2-C-methyl-D-erythritol 2,4-cyclodiphosphate synthase: ispDF (MSPGM_27740).
(4) 4-(Cytidine 5'-diphospho)-2-C-methyl-D-erythritol <=> 2-Phospho-4-(cytidine 5'-diphospho)-2-C-methyl-D-erythritol. 4-(Cytidine 5'-diphospho)-2-C-methyl-D-erythritol + ATP <=> 2-Phospho-4-(cytidine 5'-diphospho)-2-C-methyl-D-erythritol + ADP (R05634, EC 2.7.1.148). Catalysed by 4-diphosphocytidyl-2-C-methyl-D-erythritol kinase: ispE (MSPGM_30700).
(5) 2-Phospho-4-(cytidine 5'-diphospho)-2-C-methyl-D-erythritol <=> 2-C-Methyl-D-erythritol 2,4-cyclodiphosphate. 2-Phospho-4-(cytidine 5'-diphospho)-2-C-methyl-D-erythritol <=> 2-C-Methyl-D-erythritol 2,4-cyclodiphosphate + CMP (R05637, EC 4.6.1.12). Catalysed by 2-C-methyl-D-erythritol 4-phosphate cytidylyltransferase / 2-C-methyl-D-erythritol 2,4-cyclodiphosphate synthase: ispDF.
(6) 2-C-Methyl-D-erythritol 2,4-cyclodiphosphate <=> 1-Hydroxy-2-methyl-2-butenyl 4-diphosphate. 2-C-Methyl-D-erythritol 2,4-cyclodiphosphate + 2 Reduced ferredoxin <=> 1-Hydroxy-2-methyl-2-butenyl 4-diphosphate + H2O + 2 Oxidized ferredoxin (R08689, EC 1.17.7.1). Catalysed by (E)-4-hydroxy-3-methylbut-2-enyl-diphosphate synthase: ispG (MSPGM_15290). Alternatively: 1-Hydroxy-2-methyl-2-butenyl 4-diphosphate + H2O + Oxidized flavodoxin <=> 2-C-Methyl-D-erythritol 2,4-cyclodiphosphate + Reduced flavodoxin (R10859, EC 1.17.7.3). Catalysed by (E)-4-hydroxy-3-methylbut-2-enyl-diphosphate synthase: ispG.
(7) 1-Hydroxy-2-methyl-2-butenyl 4-diphosphate <=> Isopentenyl diphosphate. 1-Hydroxy-2-methyl-2-butenyl 4-diphosphate + 2 Reduced ferredoxin + 2 H+ <=> Isopentenyl diphosphate + 2 Oxidized ferredoxin + H2O (R05884, EC 1.17.7.4). Catalysed by 4-hydroxy-3-methylbut-2-en-1-yl diphosphate reductase: ispH1 (MSPGM_25410).
(8) Isopentenyl diphosphate <=> Dimethylallyl diphosphate. Reaction R01123.

Heme biosynthesis, plants and bacteria, glutamate => heme (module M00121, partly present):
(1) L-Glutamate <=> L-Glutamyl-tRNA(Glu). tRNA(Glu) + L-Glutamate + ATP <=> L-Glutamyl-tRNA(Glu) + Diphosphate + AMP (R05578, EC 6.1.1.17). Catalysed by glutamyl-tRNA synthetase: gltX_1 (MSPGM_48040), gltX_2 (MSPGM_48760).
(2) L-Glutamyl-tRNA(Glu) <=> (S)-4-Amino-5-oxopentanoate. Reaction R04109.
(3) (S)-4-Amino-5-oxopentanoate <=> 5-Aminolevulinate. Reaction R02272.
(4) 5-Aminolevulinate <=> Porphobilinogen. 2 5-Aminolevulinate <=> Porphobilinogen + 2 H2O (R00036, EC 4.2.1.24). Catalysed by porphobilinogen synthase: hemB (MSPGM_42430).
(5) Porphobilinogen <=> Hydroxymethylbilane. 4 Porphobilinogen + H2O <=> Hydroxymethylbilane + 4 Ammonia (R00084, EC 2.5.1.61). Catalysed by hydroxymethylbilane synthase: hemC (MSPGM_49740).
(6) Hydroxymethylbilane <=> Uroporphyrinogen III. Reaction R03165.
(7) Uroporphyrinogen III <=> Coproporphyrinogen III. Uroporphyrinogen III <=> Coproporphyrinogen III + 4 CO2 (R03197, EC 4.1.1.37). Catalysed by uroporphyrinogen decarboxylase: hemE (MSPGM_14220).
(8) Coproporphyrinogen III <=> Protoporphyrinogen IX. Coproporphyrinogen III + Oxygen <=> Protoporphyrinogen IX + 2 CO2 + 2 H2O (R03220, EC 1.3.3.3). Catalysed by coproporphyrinogen III oxidase: hemF (MSPGM_05680).
(9) Protoporphyrinogen IX => Protoporphyrin. Reaction R03222 or R09489 or R12605.
(10) Protoporphyrin <=> Heme. Protoporphyrin + Fe2+ <=> Heme + 2 H+ (R00310, EC 4.98.1.1). Catalysed by protoporphyrin/coproporphyrin ferrochelatase: hemH (MSPGM_13990).

Siroheme biosynthesis, glutamyl-tRNA => siroheme (module M00846, partly present):
(1) L-Glutamyl-tRNA(Glu) <=> (S)-4-Amino-5-oxopentanoate. Reaction R04109.
(2) (S)-4-Amino-5-oxopentanoate <=> 5-Aminolevulinate. Reaction R02272.
(3) 5-Aminolevulinate <=> Porphobilinogen. Reaction R00036 (hemB), as in step 4 of module M00121.
(4) Porphobilinogen <=> Hydroxymethylbilane. Reaction R00084 (hemC), as in step 5 of module M00121.
(5) Hydroxymethylbilane <=> Uroporphyrinogen III. Reaction R03165.
(6) Uroporphyrinogen III <=> Precorrin 2. 2 S-Adenosyl-L-methionine + Uroporphyrinogen III <=> 2 S-Adenosyl-L-homocysteine + Precorrin 2 (R03194, EC 2.1.1.107). Catalysed by uroporphyrin-III C-methyltransferase / precorrin-2 dehydrogenase / sirohydrochlorin ferrochelatase: cysG (MSPGM_31840).
(7) Precorrin 2 <=> Sirohydrochlorin. Precorrin 2 + NAD+ <=> Sirohydrochlorin + NADH + H+ (R03947, EC 1.3.1.76). Catalysed by uroporphyrin-III C-methyltransferase / precorrin-2 dehydrogenase / sirohydrochlorin ferrochelatase: cysG.
(8) Sirohydrochlorin <=> Siroheme. Siroheme + 2 H+ <=> Fe2+ + Sirohydrochlorin (R02864, EC 4.99.1.4). Catalysed by uroporphyrin-III C-methyltransferase / precorrin-2 dehydrogenase / sirohydrochlorin ferrochelatase: cysG.

Ornithine-ammonia cycle (module M00978, partly present):
(1) Ammonia <=> L-Glutamine. ATP + L-Glutamate + Ammonia <=> ADP + Orthophosphate + L-Glutamine (R00253, EC 6.3.1.2). Catalysed by glutamine synthetase: glnII (MSPGM_23580), glnA (MSPGM_23590), MSPGM_37140.
(2) L-Glutamine <=> Carbamoyl phosphate. 2 ATP + L-Glutamine + HCO3- + H2O <=> 2 ADP + Orthophosphate + L-Glutamate + Carbamoyl phosphate (R00575, EC 6.3.5.5). Catalysed by carbamoyl-phosphate synthase large subunit: carB (MSPGM_09370); carbamoyl-phosphate synthase small subunit: carA (MSPGM_05100).
(3) Carbamoyl phosphate <=> L-Citrulline. Carbamoyl phosphate + L-Ornithine <=> Orthophosphate + L-Citrulline (R01398, EC 2.1.3.3). Catalysed by ornithine carbamoyltransferase: argF (MSPGM_40750).
(4) L-Citrulline <=> N-(L-Arginino)succinate. ATP + L-Citrulline + L-Aspartate <=> AMP + Diphosphate + N-(L-Arginino)succinate (R01954, EC 6.3.4.5). Catalysed by argininosuccinate synthase: argG (MSPGM_22730).
(5) N-(L-Arginino)succinate <=> L-Arginine. N-(L-Arginino)succinate <=> Fumarate + L-Arginine (R01086, EC 4.3.2.1). Catalysed by argininosuccinate lyase: argH (MSPGM_32530).
(6) L-Arginine <=> CO2 + Ammonia. Reaction R13308.

Glyoxylate cycle (module M00012, partly present):
(1) Acetyl-CoA + Oxaloacetate <=> Citrate. Citrate + CoA <=> Acetyl-CoA + H2O + Oxaloacetate (R00351, EC 2.3.3.1). Catalysed by citrate synthase: gltA (MSPGM_48030).
(2) Citrate <=> cis-Aconitate. Citrate <=> cis-Aconitate + H2O (R01325, EC 4.2.1.3). Catalysed by aconitate hydratase A / 2-methylisocitrate dehydratase: acnA (MSPGM_25870).
(3) cis-Aconitate <=> Isocitrate. Isocitrate <=> cis-Aconitate + H2O (R01900, EC 4.2.1.3). Catalysed by aconitate hydratase A / 2-methylisocitrate dehydratase: acnA.
(4) Isocitrate <=> Glyoxylate. Reaction R00479.
(5) Acetyl-CoA + Glyoxylate => (S)-Malate. Reaction R00472 or R00473 then R10612.
(6) (S)-Malate <=> Oxaloacetate. (S)-Malate + NAD+ <=> Oxaloacetate + NADH + H+ (R00342, EC 1.1.1.37). Catalysed by malate dehydrogenase: mdh (MSPGM_15760).

Phenylalanine biosynthesis, chorismate => phenylpyruvate => phenylalanine (module M00024, partly present):
(1) Chorismate <=> Prephenate (R01715, EC 5.4.99.5). Catalysed by chorismate mutase: pheAa (MSPGM_05470).
(2) Prephenate <=> Phenylpyruvate. Prephenate <=> Phenylpyruvate + H2O + CO2 (R01373, EC 4.2.1.51). Catalysed by prephenate dehydratase: pheA (MSPGM_03030).
(3) Phenylpyruvate <=> L-Phenylalanine. L-Phenylalanine + 2-Oxoglutarate <=> Phenylpyruvate + L-Glutamate (R00694, EC 2.6.1.1, 2.6.1.9). Catalysed by aspartate aminotransferase: aatA3 (MSPGM_20490); histidinol-phosphate aminotransferase: hisC.

C10-C20 isoprenoid biosynthesis, bacteria (module M00364, partly present):
(1) Dimethylallyl diphosphate + Isopentenyl diphosphate <=> Geranyl diphosphate. Dimethylallyl diphosphate + Isopentenyl diphosphate <=> Diphosphate + Geranyl diphosphate (R01658, EC 2.5.1.1). Catalysed by geranylgeranyl diphosphate synthase, type II: MSPGM_26820.
(2) Geranyl diphosphate + Isopentenyl diphosphate <=> trans,trans-Farnesyl diphosphate. Geranyl diphosphate + Isopentenyl diphosphate <=> Diphosphate + trans,trans-Farnesyl diphosphate (R02003, EC 2.5.1.10). Catalysed by geranylgeranyl diphosphate synthase, type II: MSPGM_26820.
(3) trans,trans-Farnesyl diphosphate + Isopentenyl diphosphate <=> Geranylgeranyl diphosphate. trans,trans-Farnesyl diphosphate + Isopentenyl diphosphate <=> Diphosphate + Geranylgeranyl diphosphate (R02061, EC 2.5.1.29). Catalysed by geranylgeranyl diphosphate synthase, type II: MSPGM_26820.

Pantothenate biosynthesis, valine/L-aspartate => pantothenate (module M00119, partly present):
(1) L-Valine <=> 3-Methyl-2-oxobutanoic acid. Reaction R01214 (MSPGM_25360), as in step 5 of module M00019.
(2) 3-Methyl-2-oxobutanoic acid <=> 2-Dehydropantoate. 5,10-Methylenetetrahydrofolate + 3-Methyl-2-oxobutanoic acid + H2O <=> Tetrahydrofolate + 2-Dehydropantoate (R01226, EC 2.1.2.11). Catalysed by 3-methyl-2-oxobutanoate hydroxymethyltransferase: panB3 (MSPGM_18070).
(3) 2-Dehydropantoate <=> (R)-Pantoate. Reaction R02472.
(4) New starting compound: L-Aspartate <=> beta-Alanine. Reaction R00489.
(5) (R)-Pantoate + beta-Alanine <=> Pantothenate. ATP + (R)-Pantoate + beta-Alanine <=> AMP + Diphosphate + Pantothenate (R02473, EC 6.3.2.1). Catalysed by pantoate--beta-alanine ligase: panC (MSPGM_22200).

Further reactions:
  15-cis-Phytoene <=> all-trans-Phytofluene. 15-cis-Phytoene + Acceptor <=> all-trans-Phytofluene + Reduced acceptor (R09692, EC 1.3.99.28, 1.3.99.29, 1.3.99.31). Catalysed by phytoene desaturase: crtI_1 (MSPGM_29730), crtI_2 (MSPGM_34120).
  all-trans-Phytofluene <=> all-trans-zeta-Carotene. all-trans-Phytofluene + Acceptor <=> all-trans-zeta-Carotene + Reduced acceptor (R04787, EC 1.3.99.28, 1.3.99.29, 1.3.99.31). Catalysed by phytoene desaturase: crtI_1, crtI_2.
  all-trans-zeta-Carotene <=> all-trans-Neurosporene. all-trans-zeta-Carotene + Reduced acceptor + Oxygen <=> all-trans-Neurosporene + 2 H2O + Acceptor (R04798, EC 1.3.99.26, 1.3.99.28, 1.3.99.31). Catalysed by phytoene desaturase: crtI_1, crtI_2.
  all-trans-Neurosporene <=> Lycopene. all-trans-Neurosporene + Reduced acceptor + Oxygen <=> Lycopene + Acceptor + 2 H2O (R04800, EC 1.3.99.26, 1.3.99.31). Catalysed by phytoene desaturase: crtI_1, crtI_2.
  Acetyl-CoA <=> Acetoacetyl-CoA. 2 Acetyl-CoA <=> CoA + Acetoacetyl-CoA (R00238, EC 2.3.1.9). Catalysed by acetyl-CoA C-acetyltransferase: MSPGM_32050.
  Glycolate + Oxygen <=> Glyoxylate + Hydrogen peroxide (R00475, EC 1.1.3.15). Catalysed by glycolate dehydrogenase FAD-binding subunit: glcE2 (MSPGM_49110); glycolate dehydrogenase iron-sulfur subunit: glcF (MSPGM_31130).
  Glycine <=> Ammonia. Glycine + Tetrahydrofolate + NAD+ <=> 5,10-Methylenetetrahydrofolate + Ammonia + CO2 + NADH + H+ (R01221, EC 1.4.1.27). Catalysed by glycine cleavage system P protein (glycine dehydrogenase): gcvP (MSPGM_06960); dihydrolipoyl dehydrogenase: lpdA (MSPGM_15810), MSPGM_40800; glycine cleavage system H protein: gcvH (MSPGM_06980).
  2,5-Diamino-6-(5-phospho-D-ribosylamino)pyrimidin-4(3H)-one <=> 5-Amino-6-(5'-phosphoribosylamino)uracil. 2,5-Diamino-6-(5-phospho-D-ribosylamino)pyrimidin-4(3H)-one + H2O <=> 5-Amino-6-(5'-phosphoribosylamino)uracil + Ammonia (R03459, EC 3.5.4.26). Catalysed by diaminohydroxyphosphoribosylaminopyrimidine deaminase / 5-amino-6-(5-phosphoribosylamino)uracil reductase: ribD (MSPGM_31300).
  5-Amino-6-(5'-phosphoribosylamino)uracil <=> 5-Amino-6-(5'-phospho-D-ribitylamino)uracil. 5-Amino-6-(5'-phospho-D-ribitylamino)uracil + NADP+ <=> 5-Amino-6-(5'-phosphoribosylamino)uracil + NADPH + H+ (R03458, EC 1.1.1.193). Catalysed by diaminohydroxyphosphoribosylaminopyrimidine deaminase / 5-amino-6-(5-phosphoribosylamino)uracil reductase: ribD.
  5-Amino-6-(1-D-ribitylamino)uracil + L-3,4-Dihydroxybutan-2-one 4-phosphate <=> 6,7-Dimethyl-8-(D-ribityl)lumazine. 5-Amino-6-(1-D-ribitylamino)uracil + L-3,4-Dihydroxybutan-2-one 4-phosphate <=> 6,7-Dimethyl-8-(D-ribityl)lumazine + 2 H2O + Orthophosphate (R04457, EC 2.5.1.78). Catalysed by 6,7-dimethyl-8-ribityllumazine synthase: ribH1 (MSPGM_31240).
  Demethylmenaquinol <=> Menaquinol. Demethylmenaquinol + S-Adenosyl-L-methionine <=> Menaquinol + S-Adenosyl-L-homocysteine (R09736, EC 2.1.1.163). Catalysed by demethylmenaquinone methyltransferase / 2-methoxy-6-polyprenyl-1,4-benzoquinol methylase: ubiE (MSPGM_39230).
  4-Hydroxybenzoate + all-trans-Polyprenyl diphosphate <=> 4-Hydroxy-3-polyprenylbenzoate. all-trans-Polyprenyl diphosphate + 4-Hydroxybenzoate <=> 4-Hydroxy-3-polyprenylbenzoate + Diphosphate (R05000, EC 2.5.1.39). Catalysed by 4-hydroxybenzoate polyprenyltransferase: ubiA (MSPGM_07420).
  2-Polyprenyl-6-hydroxyphenol <=> 2-Polyprenyl-6-methoxyphenol. 2-Polyprenyl-6-hydroxyphenol + S-Adenosyl-L-methionine <=> 2-Polyprenyl-6-methoxyphenol + S-Adenosyl-L-homocysteine (R08769, EC 2.1.1.222). Catalysed by 2-polyprenyl-6-hydroxyphenyl methylase / 3-demethylubiquinone-9 3-methyltransferase: ubiG (MSPGM_08070).
  2-Methoxy-6-all-trans-polyprenyl-1,4-benzoquinol <=> 5-Methoxy-2-methyl-3-(all-trans-polyprenyl)benzene-1,4-diol. S-Adenosyl-L-methionine + 2-Methoxy-6-all-trans-polyprenyl-1,4-benzoquinol <=> S-Adenosyl-L-homocysteine + 5-Methoxy-2-methyl-3-(all-trans-polyprenyl)benzene-1,4-diol (R09737, EC 2.1.1.201). Catalysed by demethylmenaquinone methyltransferase / 2-methoxy-6-polyprenyl-1,4-benzoquinol methylase: ubiE.
  3-Demethylubiquinol <=> Ubiquinol. S-Adenosyl-L-methionine + 3-Demethylubiquinol <=> S-Adenosyl-L-homocysteine + Ubiquinol (R12657, EC 2.1.1.64). Catalysed by 2-polyprenyl-6-hydroxyphenyl methylase / 3-demethylubiquinone-9 3-methyltransferase: ubiG.
  D-Fructose 6-phosphate <=> D-Mannose 6-phosphate. D-Mannose 6-phosphate <=> D-Fructose 6-phosphate (R00772, EC 5.3.1.8). Catalysed by mannose-1-phosphate guanylyltransferase / mannose-6-phosphate isomerase: manC_1 (MSPGM_36910), manC_2 (MSPGM_41350), manC_3 (MSPGM_49170).
  D-Mannose 6-phosphate <=> D-Mannose 1-phosphate (R01818, EC 5.4.2.8). Catalysed by phosphomannomutase: MSPGM_36760; phosphomannomutase / phosphoglucomutase: manB (MSPGM_41250).
  D-Mannose 1-phosphate <=> GDP-mannose. GTP + D-Mannose 1-phosphate <=> Diphosphate + GDP-mannose (R00885, EC 2.7.7.13). Catalysed by mannose-1-phosphate guanylyltransferase / mannose-6-phosphate isomerase: manC_1, manC_2, manC_3.
  Glycine <=> 5-Aminolevulinate. Succinyl-CoA + Glycine <=> 5-Aminolevulinate + CoA + CO2 (R00830, EC 2.3.1.37). Catalysed by 5-aminolevulinate synthase: hemA_1 (MSPGM_19700), hemA_2 (MSPGM_49280).
  Anthraniloyl-CoA <=> 2-Methylquinolin-4-ol. Anthraniloyl-CoA + 2 Malonyl-CoA <=> 2-Methylquinolin-4-ol + 3 CO2 + 3 CoA (R12049, EC 2.3.1.-). Catalysed by acyl carrier protein: acpP_1 (MSPGM_04490), MSPGM_27610.
  Indoleglycerol phosphate <=> Indole. Indoleglycerol phosphate <=> Indole + D-Glyceraldehyde 3-phosphate (R02340, EC 4.2.1.20). Catalysed by tryptophan synthase alpha chain: trpA.
  L-Methionine <=> S-Adenosyl-L-methionine. Orthophosphate + Diphosphate + S-Adenosyl-L-methionine <=> ATP + L-Methionine + H2O (R00177, EC 2.5.1.6). Catalysed by S-adenosylmethionine synthetase: metK (MSPGM_32700).
  ADP-glucose <=> Amylose. ADP-glucose + Amylose <=> ADP + Amylose (R02421, EC 2.4.1.21). Catalysed by starch synthase: glgA1 (MSPGM_20060).
  Amylose <=> Starch (R02110, EC 2.4.1.18). Catalysed by 1,4-alpha-glucan branching enzyme: glgB (MSPGM_26690).
  3,4-Dehydrorhodopin <=> Anhydrorhodovibrin. 3,4-Dehydrorhodopin + S-Adenosyl-L-methionine <=> Anhydrorhodovibrin + S-Adenosyl-L-homocysteine (R07521, EC 2.1.1.210). Catalysed by demethylspheroidene O-methyltransferase: MSPGM_26830.
  Hydroxyspirilloxanthin <=> Spirilloxanthin. Hydroxyspirilloxanthin + S-Adenosyl-L-methionine <=> Spirilloxanthin + S-Adenosyl-L-homocysteine (R07524, EC 2.1.1.210). Catalysed by demethylspheroidene O-methyltransferase: MSPGM_26830.
  1'-Hydroxy-1',2'-dihydro-beta,psi-caroten-4'-one <=> Thiothece-474. 1'-Hydroxy-1',2'-dihydro-beta,psi-caroten-4'-one + S-Adenosyl-L-methionine <=> Thiothece-474 + S-Adenosyl-L-homocysteine (R12753, EC 2.1.1.210). Catalysed by demethylspheroidene O-methyltransferase: MSPGM_26830.
  L-Arogenate <=> L-Tyrosine. L-Arogenate + NAD+ <=> L-Tyrosine + CO2 + NADH + H+ (R00732, EC 1.3.1.43). Catalysed by cyclohexadieny/prephenate dehydrogenase: tyrC (MSPGM_15240).
  L-Arogenate <=> L-Phenylalanine. L-Arogenate <=> L-Phenylalanine + H2O + CO2 (R00691, EC 4.2.1.51). Catalysed by prephenate dehydratase: pheA.
  O-Acetyl-L-serine + Hydrogen sulfide <=> L-Cysteine. O-Acetyl-L-serine + Hydrogen sulfide <=> L-Cysteine + Acetate (R00897, EC 2.5.1.47). Catalysed by cysteine synthase: cysK1 (MSPGM_08210), cysK (MSPGM_13150).
  L-Glutamate + L-Cysteine => gamma-L-Glutamyl-L-cysteine. ATP + L-Glutamate + L-Cysteine <=> ADP + Orthophosphate + gamma-L-Glutamyl-L-cysteine (R00894, EC 6.3.2.2). Catalysed by glutamate---cysteine ligase: gshA (MSPGM_07460).
  trans,trans-Farnesyl diphosphate <=> di-trans,poly-cis-Undecaprenyl diphosphate. trans,trans-Farnesyl diphosphate + 8 Isopentenyl diphosphate <=> di-trans,poly-cis-Undecaprenyl diphosphate + 8 Diphosphate (R06447, EC 2.5.1.31). Catalysed by undecaprenyl diphosphate synthase: MSPGM_20640, uppS1 (MSPGM_40610).
  trans,trans-Farnesyl diphosphate <=> all-trans-Octaprenyl diphosphate. trans,trans-Farnesyl diphosphate + 5 Isopentenyl diphosphate <=> all-trans-Octaprenyl diphosphate + 5 Diphosphate (R09248, EC 2.5.1.90). Catalysed by octaprenyl-diphosphate synthase: ispB (MSPGM_30690).
  Acetyl-CoA <=> Malonyl-CoA. ATP + Acetyl-CoA + HCO3- <=> ADP + Orthophosphate + Malonyl-CoA (R00742, EC 6.4.1.2). Catalysed by acetyl-CoA carboxylase carboxyl transferase subunit beta: accD (MSPGM_45610); acetyl-CoA carboxylase biotin carboxyl carrier protein: accB (MSPGM_09440).
